One subsystem of 856.21 (emmamglass/PATHGENN), a genome-scale metabolic model of Fusobacterium varium: 10 reactions and 16 genes.
The model file names no subsystems; reactions are grouped by the subsystem or pathway that their identifiers have in BiGG, VMH, KEGG or MetaCyc, so a group may be only a fragment of its pathway.
The model names genes by KEGG entries, such as vig:BKP57_17365. These are probably homologs, not this organism's own genes.

reaction | equation | compartment | EC | gene rule | PMID
5-amino-6-(5-phosphoribitylamino)uracil phosphatase | 5-Amino-6--5-phosphoribitylaminouracil + H2O => 4--1-D-Ribitylamino-5-aminouracil + Phosphate | cytosol | 3.1.3.-, 3.1.3.104 | vig:BKP57_17365 or bcoh:BC6307_04420 or fpd:CTM68_09610 or rter:IDM49_00360 or pdh:B9T62_26305 or erm:EYR00_04730 or bmq:BMQ_1974 or fpei:C4N17_02790 | -
5-amino-6-(D-ribitylamino)uracil butanedionetransferase | 3-4-dihydroxy-2-butanone4-phosphate + 4--1-D-Ribitylamino-5-aminouracil => 2 H2O + Phosphate + H+ + 6-7-Dimethyl-8--1-D-ribityllumazine | cytosol | 2.5.1.78 | ful:C4N20_08620 | -
6,7-Dimethyl-8-(1-D-ribityl)lumazine:6,7-dimethyl-8-(1-D-ribityl) | 2 6-7-Dimethyl-8--1-D-ribityllumazine + H+ => Riboflavin + 4--1-D-Ribitylamino-5-aminouracil | cytosol | 2.5.1.9 | fva:FV113G1_30510 | -
ATP:riboflavin 5'-phosphotransferase | Riboflavin + ATP <=> FMN + ADP | cytosol | 2.7.1.26 | fva:FV113G1_18140 or ful:C4N20_13195 or sbr:SY1_23010 or leq:BCB68_08920 | -
ATP:FMN adenylyltransferase | ATP + FMN => PPi + FAD | cytosol | 2.7.7.2 | fva:FV113G1_18140 or ful:C4N20_13195 or sbr:SY1_23010 or leq:BCB68_08920 | -
Fmn Hydrolase | H2O + FMN => Phosphate + H+ + Riboflavin | cytosol | 3.1.3.-, 3.1.3.102, 3.1.3.2 | erm:EYR00_04730 | -
3,4-Dihydroxy-2-butanone 4-phosphate synthase | D-Ribulose5-phosphate => Formate + H+ + 3-4-dihydroxy-2-butanone4-phosphate | cytosol | 4.1.99.12 | ful:C4N20_08635 | -
GTP 7,8-8,9-dihydrolase (diphosphate-forming) | 3 H2O + GTP => 2,5-Diamino-6-(5'-phosphoribosylamino)-4-pyrimidineone + PPi + Formate + 3 H+ | cytosol | 3.5.4.25 | ful:C4N20_08635 | -
2,5-Diamino-6-hydroxy-4-(5-phosphoribosylamino)-pyrimidine 2-aminohydrolase | H2O + H+ + 2,5-Diamino-6-(5'-phosphoribosylamino)-4-pyrimidineone => 5-Amino-6--5-phosphoribosylaminouracil + NH3 | cytosol | 3.5.4.26 | fva:FV113G1_30520 | -
5-Amino-6-(5-Phosphoribitylamino)Uracil:Nadp+ 1'-Oxidoreductase | NADP + 5-Amino-6--5-phosphoribitylaminouracil <=> NADPH + H+ + 5-Amino-6--5-phosphoribosylaminouracil | cytosol | 1.1.1.193 | fva:FV113G1_30520 | -

Genes: fva:FV113G1_18140, ful:C4N20_13195, sbr:SY1_23010, leq:BCB68_08920, vig:BKP57_17365, bcoh:BC6307_04420, fpd:CTM68_09610, rter:IDM49_00360, pdh:B9T62_26305, erm:EYR00_04730, bmq:BMQ_1974, fpei:C4N17_02790, fva:FV113G1_30510, ful:C4N20_08620, ful:C4N20_08635, fva:FV113G1_30520

Subsystem: Riboflavin metabolism